M2_S150.asm1 (Gibbons-Lab/2023_cdiff_venturelli): Folate Metabolism
Organism: an organism or community that the file does not name
9 reactions and 8 genes.
The model file names no subsystems; reactions are grouped by the subsystem or pathway that their identifiers have in BiGG, VMH, KEGG or MetaCyc, so a group may be only a fragment of its pathway.

1. Formimidoyltransferase cyclodeaminase reversible (FTCD), EC 4.3.1.4
   5-Formiminotetrahydrofolate + 2 H+ -> 5,10-Methenyltetrahydrofolate + Ammonium  (cytosol)
   Genes: M2_S150_k141_100_90

2. Methenyltetrahydrofolate cyclohydrolase (MTHFC), EC 1.5.1.15, 3.5.4.9
   H2O + 5,10-Methenyltetrahydrofolate <-> 10-Formyltetrahydrofolate + H+  (cytosol)
   Genes: M2_S150_k141_100_90

3. Methylenetetrahydrofolate dehydrogenase (NADP) (MTHFD), EC 1.5.1.5
   5,10-Methylenetetrahydrofolate + Nicotinamide adenine dinucleotide phosphate <-> 5,10-Methenyltetrahydrofolate + Nicotinamide adenine dinucleotide phosphate - reduced  (cytosol)
   Genes: M2_S150_k141_100_89

4. Tetrahydrofolate aminomethyltransferase (THFAT), EC 2.1.2.10
   H2O + 5,10-Methenyltetrahydrofolate -> 5-Formyltetrahydrofolate + H+  (cytosol)
   Genes: M2_S150_k141_16_52 or M2_S150_k141_83_62

5. 5 formethyltetrahydrofolate cyclo ligase (FTHFCL), EC 6.3.3.2
   5-Formyltetrahydrofolate + ATP -> ADP + 5,10-Methenyltetrahydrofolate + Phosphate  (cytosol)
   Genes: M2_S150_k141_129_41

6. Formate-tetrahydrofolate ligase (FTHFLi), EC 6.3.4.3
   ATP + Formate + 5,6,7,8-Tetrahydrofolate -> 10-Formyltetrahydrofolate + ADP + Phosphate  (cytosol)
   Genes: M2_S150_k141_100_91

7. Glycolaldehyde dehydrogenase (GCALDD), EC 1.2.1.21
   Glycolaldehyde + H2O + Nicotinamide adenine dinucleotide -> Glycolate + 2 H+ + Nicotinamide adenine dinucleotide - reduced  (cytosol)
   Genes: M2_S150_k141_114_520

8. Methylenetetrahydrofolate dehydrogenase  NAD (MTHFD2i), EC 1.5.1.15
   5,10-Methylenetetrahydrofolate + Nicotinamide adenine dinucleotide -> 5,10-Methenyltetrahydrofolate + Nicotinamide adenine dinucleotide - reduced  (cytosol)
   Genes: M2_S150_k141_100_89

9. 5,10-methylenetetrahydrofolate reductase (NADH) (MTHFR2), EC 1.5.1.20
   2 H+ + 5,10-Methylenetetrahydrofolate + Nicotinamide adenine dinucleotide - reduced -> 5-Methyltetrahydrofolate + Nicotinamide adenine dinucleotide  (cytosol)
   Genes: M2_S150_k141_100_87